D-Arginine and D-ornithine metabolism in secondary endosymbiont of Heteropsylla cubana
Subsystem of KBase model GCF_000287355.1, a genome-scale metabolic model of secondary endosymbiont of Heteropsylla cubana. It holds 3 reactions.
The model file names no subsystems; reactions are grouped by the subsystem or pathway that their identifiers have in BiGG, VMH, KEGG or MetaCyc, so a group may be only a fragment of its pathway.

1. D-threo-2,4-diaminopentanoate:NAD+ oxidoreductase (deaminating) (rxn02930_c0), EC 1.4.1.12
   NADH + NH3 + H+ + 2-Amino-4-oxopentanoate => H2O + NAD + 2,4-Diaminopentanoate  (cytosol)
   KEGG R04200

2. D-Ornithine 4,5-aminomutase (rxn01780_c0), EC 5.4.3.5
   2,4-Diaminopentanoate => D-Ornithine  (cytosol)
   KEGG R02461

3. ornithine racemase (rxn00472_c0), EC 5.1.1.10, 5.1.1.12, 5.1.1.9
   D-Ornithine => Ornithine  (cytosol)
   KEGG R00672